MetaCyc:mevalonate pathway I (eukaryotes and bacteria) in an organism or community that the file does not name
Subsystem of Model Exported from COBRA Toolbox (emilpaulitz/PCM), a genome-scale metabolic model of an organism or community that the file does not name. It holds 4 reactions and 2 genes.

1. isopentenyl-diphosphate Delta3-Delta2-isomerase (R01123_EXP_1), EC 5.3.3.2
   [PR0101] Isopentenyl_diphosphate + 0.000255203 prot_G00738 -> Dimethylallyl_diphosphate  (chloroplast)
   Genes: ATTanz_1_3G11860

2. isopentenyl-diphosphate Delta3-Delta2-isomerase (reversible) (R01123_REV_EXP_1), EC 5.3.3.2
   Dimethylallyl_diphosphate + 0.000255203 prot_G00738 -> [PR0101] Isopentenyl_diphosphate  (chloroplast)
   Genes: ATTanz_1_3G11860

3. isopentenyl-diphosphate Delta3-Delta2-isomerase (R01123_EXP_2), EC 5.3.3.2
   [PR0101] Isopentenyl_diphosphate + 0.000259457 prot_G01487 -> Dimethylallyl_diphosphate  (chloroplast)
   Genes: ATTanz_1_5G24050

4. isopentenyl-diphosphate Delta3-Delta2-isomerase (reversible) (R01123_REV_EXP_2), EC 5.3.3.2
   Dimethylallyl_diphosphate + 0.000259457 prot_G01487 -> [PR0101] Isopentenyl_diphosphate  (chloroplast)
   Genes: ATTanz_1_5G24050

Genes: ATTanz_1_3G11860, ATTanz_1_5G24050